Glycine, serine and threonine metabolism in an organism or community that the file does not name
Subsystem of Aliivibrio_sp_A10_bc56_testmultiplegenomes (TheMEMOLab/SalmonMicrobialGenomeAtlas_SMGA), a genome-scale metabolic model of an organism or community that the file does not name. It holds 29 reactions and 39 genes.
The model file names no subsystems; reactions are grouped by the subsystem or pathway that their identifiers have in BiGG, VMH, KEGG or MetaCyc, so a group may be only a fragment of its pathway.

- D-Serine => Pyruvate + Ammonium in the cytosol. D serine ammonia lyase (EC 4.3.1.18), encoded by Aliivibrio_sp._A10_bc56__testmultiplegenomes.RAST.CDS.4130.
- Pyruvate + L-Serine <=> L-Alanine + Hydroxypyruvate in the cytosol. L Serine pyruvate aminotransferase (EC 2.6.1.51), encoded by Aliivibrio_sp._A10_bc56__testmultiplegenomes.RAST.CDS.718.
- NAD+ + glyc_R <=> H+ + NADH + Hydroxypyruvate in the cytosol. D Glycerate NAD plus 2 oxidoreductase (EC 1.1.1.26, 1.1.1.29, 1.1.1.81), encoded by Aliivibrio_sp._A10_bc56__testmultiplegenomes.RAST.CDS.903.
- ATP + L-Aspartate <=> ADP + 4-Phospho-L-aspartate in the cytosol. ATP L aspartate 4 phosphotransferase (EC 2.7.2.4), encoded by Aliivibrio_sp._A10_bc56__testmultiplegenomes.RAST.CDS.4034 or (Aliivibrio_sp._A10_bc56__testmultiplegenomes.RAST.CDS.719 or Aliivibrio_sp._A10_bc56__testmultiplegenomes.RAST.CDS.755 or Aliivibrio_sp._A10_bc56__testmultiplegenomes.RAST.CDS.720 or Aliivibrio_sp._A10_bc56__testmultiplegenomes.RAST.CDS.1603 or Aliivibrio_sp._A10_bc56__testmultiplegenomes.RAST.CDS.587).
- H+ + NADPH + 4-Phospho-L-aspartate => Phosphate + NADP+ + L-Aspartate 4-semialdehyde in the cytosol. L Aspartate 4 semialdehyde NADP plus oxidoreductase phosphorylating (EC 1.2.1.11), encoded by Aliivibrio_sp._A10_bc56__testmultiplegenomes.RAST.CDS.189 or Aliivibrio_sp._A10_bc56__testmultiplegenomes.RAST.CDS.133.
- NAD+ + L-Homoserine <=> H+ + NADH + L-Aspartate 4-semialdehyde in the cytosol. L Homoserine NAD plus oxidoreductase (EC 1.1.1.3), encoded by Aliivibrio_sp._A10_bc56__testmultiplegenomes.RAST.CDS.755 or Aliivibrio_sp._A10_bc56__testmultiplegenomes.RAST.CDS.587.
- NADP+ + L-Homoserine <=> H+ + NADPH + L-Aspartate 4-semialdehyde in the cytosol. L homoserine NADP plus oxidoreductase (EC 1.1.1.3), encoded by Aliivibrio_sp._A10_bc56__testmultiplegenomes.RAST.CDS.587 or Aliivibrio_sp._A10_bc56__testmultiplegenomes.RAST.CDS.755.
- H2O + O-Phospho-L-serine => Phosphate + L-Serine in the cytosol. O phospho L serine phosphohydrolase (EC 3.1.3.3), encoded by Aliivibrio_sp._A10_bc56__testmultiplegenomes.RAST.CDS.4017 or Aliivibrio_sp._A10_bc56__testmultiplegenomes.RAST.CDS.1572.
- L-Serine => Pyruvate + Ammonium in the cytosol. L serine ammonia lyase (EC 4.2.1.13, 4.3.1.17, 4.3.1.19), encoded by ((Aliivibrio_sp._A10_bc56__testmultiplegenomes.RAST.CDS.2268 or Aliivibrio_sp._A10_bc56__testmultiplegenomes.RAST.CDS.3854) and (Aliivibrio_sp._A10_bc56__testmultiplegenomes.RAST.CDS.3854 or Aliivibrio_sp._A10_bc56__testmultiplegenomes.RAST.CDS.2268)) or Aliivibrio_sp._A10_bc56__testmultiplegenomes.RAST.CDS.1057.
- H2O + Glycine + 5,10-Methylenetetrahydrofolate <=> L-Serine + 5,6,7,8-Tetrahydrofolate in the cytosol. 5 10 Methylenetetrahydrofolate glycine hydroxymethyltransferase (EC 2.1.2.1), encoded by Aliivibrio_sp._A10_bc56__testmultiplegenomes.RAST.CDS.1771.
- L-Serine + C'-(3-Indolyl)-glycerol 3-phosphate => H2O + L-Tryptophan + Glyceraldehyde 3-phosphate in the cytosol. L serine hydro lyase adding 1 C indol 3 ylglycerol 3 phosphate L tryptophan and glyceraldehyde 3 phosphate forming (EC 4.2.1.20), encoded by Aliivibrio_sp._A10_bc56__testmultiplegenomes.RAST.CDS.2121 and Aliivibrio_sp._A10_bc56__testmultiplegenomes.RAST.CDS.2122.
- 5,6,7,8-Tetrahydrofolate + S Aminomethyldihydrolipoylprotein => Ammonium + 5,10-Methylenetetrahydrofolate + Dihydrolipolprotein in the cytosol. S aminomethyldihydrolipoylprotein 6S tetrahydrofolate aminomethyltransferase ammonia forming (EC 2.1.2.10), encoded by Aliivibrio_sp._A10_bc56__testmultiplegenomes.RAST.CDS.3606 and Aliivibrio_sp._A10_bc56__testmultiplegenomes.RAST.CDS.3604.
- NAD+ + Dihydrolipolprotein <=> H+ + NADH + Lipoylprotein in the cytosol. dihydrolipoylprotein NAD plus oxidoreductase (EC 1.8.1.4), encoded by Aliivibrio_sp._A10_bc56__testmultiplegenomes.RAST.CDS.793.
- H+ + Glycine + Lipoylprotein => CO2 + S Aminomethyldihydrolipoylprotein in the cytosol. glycine lipoylprotein oxidoreductase decarboxylating and acceptor aminomethylating (EC 1.4.4.2), encoded by Aliivibrio_sp._A10_bc56__testmultiplegenomes.RAST.CDS.3607.
- ATP + glyc_R => H+ + ADP + 3-Phospho-D-glycerate in the cytosol. ATP R glycerate 3 phosphotransferase (EC 2.7.1.31), encoded by Aliivibrio_sp._A10_bc56__testmultiplegenomes.RAST.CDS.1493.
- NAD+ + 3-Phospho-D-glycerate <=> H+ + NADH + 3-Phosphohydroxypyruvate in the cytosol. 3 Phospho D glycerate NAD plus 2 oxidoreductase (EC 1.1.1.95), encoded by Aliivibrio_sp._A10_bc56__testmultiplegenomes.RAST.CDS.575.
- 2-Oxoglutarate + O-Phospho-L-serine <=> L-Glutamate + 3-Phosphohydroxypyruvate in the cytosol. 3 Phosphoserine 2 oxoglutarate aminotransferase (EC 2.6.1.52), encoded by Aliivibrio_sp._A10_bc56__testmultiplegenomes.RAST.CDS.1985.
- ATP + L-Homoserine => H+ + ADP + O-Phospho-L-homoserine in the cytosol. ATP L homoserine O phosphotransferase (EC 2.7.1.39), encoded by Aliivibrio_sp._A10_bc56__testmultiplegenomes.RAST.CDS.586.
- H2O + O-Phospho-L-homoserine => Phosphate + L-Threonine in the cytosol. O phospho L homoserine phosphate lyase adding waterL threonine forming (EC 4.2.3.1, 4.2.99.2), encoded by Aliivibrio_sp._A10_bc56__testmultiplegenomes.RAST.CDS.585.
- L-Threonine <=> Acetaldehyde + Glycine in the cytosol. L threonine acetaldehyde lyase glycine forming (EC 4.1.2.5), encoded by Aliivibrio_sp._A10_bc56__testmultiplegenomes.RAST.CDS.3268.
- L-Allo-threonine <=> Acetaldehyde + Glycine in the cytosol. L Allothreonine acetaldehyde lyase (EC 4.1.2.48, 4.1.2.49, 4.1.2.5), encoded by Aliivibrio_sp._A10_bc56__testmultiplegenomes.RAST.CDS.3268.
- Acetyl-CoA + Glycine => CoA + L-2-Amino-3-oxobutanoate in the cytosol. Acetyl CoA glycine C acetyltransferase (EC 2.3.1.29), encoded by Aliivibrio_sp._A10_bc56__testmultiplegenomes.RAST.CDS.3131.
- NAD+ + L-Threonine <=> H+ + NADH + L-2-Amino-3-oxobutanoate in the cytosol. L threonine NAD plus oxidoreductase (EC 1.1.1.103), encoded by Aliivibrio_sp._A10_bc56__testmultiplegenomes.RAST.CDS.3130.
- H+ + Glycine + Succinyl-CoA => CO2 + 5-Amino-4-oxopentanoate + CoA in the cytosol. succinyl CoA glycine C succinyltransferase decarboxylating (EC 2.3.1.37), encoded by unknown gene.
- L-Threonine => Ammonium + 2-Oxobutanoate in the cytosol. L threonine ammonia lyase 2 oxobutanoate forming (EC 4.3.1.19), encoded by Aliivibrio_sp._A10_bc56__testmultiplegenomes.RAST.CDS.1057.
- H2O + O2 + Aminoacetone => Hydrogen peroxide + Ammonium + Methylglyoxal in the cytosol. aminoacetone oxygen oxidoreductasedeaminating (EC 1.4.3.21, 1.4.3.4), encoded by Aliivibrio_sp._A10_bc56__testmultiplegenomes.RAST.CDS.3661.
- NAD+ + Choline <=> H+ + NADH + Betaine aldehyde in the cytosol. R08557 (EC 1.1.1.1), encoded by Aliivibrio_sp._A10_bc56__testmultiplegenomes.RAST.CDS.3993 or (Aliivibrio_sp._A10_bc56__testmultiplegenomes.RAST.CDS.4133 or Aliivibrio_sp._A10_bc56__testmultiplegenomes.RAST.CDS.4131 or Aliivibrio_sp._A10_bc56__testmultiplegenomes.RAST.CDS.2193 or Aliivibrio_sp._A10_bc56__testmultiplegenomes.RAST.CDS.2006 or Aliivibrio_sp._A10_bc56__testmultiplegenomes.RAST.CDS.2280).
- H2O + NAD+ + Betaine aldehyde => 2 H+ + NADH + Glycine betaine in the cytosol. p cumic alcohol NAD plus oxidoreductase (EC 1.2.1.8), encoded by Aliivibrio_sp._A10_bc56__testmultiplegenomes.RAST.CDS.3992.
- H2O + NADP+ + Betaine aldehyde => 2 H+ + NADPH + Glycine betaine in the cytosol. p Cumic alcohol NADP plus oxidoreductase (EC 1.2.1.8), encoded by Aliivibrio_sp._A10_bc56__testmultiplegenomes.RAST.CDS.3992.

Genes: Aliivibrio_sp._A10_bc56__testmultiplegenomes.RAST.CDS.2268, Aliivibrio_sp._A10_bc56__testmultiplegenomes.RAST.CDS.3854, Aliivibrio_sp._A10_bc56__testmultiplegenomes.RAST.CDS.1057, Aliivibrio_sp._A10_bc56__testmultiplegenomes.RAST.CDS.4130, Aliivibrio_sp._A10_bc56__testmultiplegenomes.RAST.CDS.3131, Aliivibrio_sp._A10_bc56__testmultiplegenomes.RAST.CDS.4034, Aliivibrio_sp._A10_bc56__testmultiplegenomes.RAST.CDS.719, Aliivibrio_sp._A10_bc56__testmultiplegenomes.RAST.CDS.755, Aliivibrio_sp._A10_bc56__testmultiplegenomes.RAST.CDS.720, Aliivibrio_sp._A10_bc56__testmultiplegenomes.RAST.CDS.1603, Aliivibrio_sp._A10_bc56__testmultiplegenomes.RAST.CDS.587, Aliivibrio_sp._A10_bc56__testmultiplegenomes.RAST.CDS.4017, Aliivibrio_sp._A10_bc56__testmultiplegenomes.RAST.CDS.1572, Aliivibrio_sp._A10_bc56__testmultiplegenomes.RAST.CDS.718, Aliivibrio_sp._A10_bc56__testmultiplegenomes.RAST.CDS.3268, Aliivibrio_sp._A10_bc56__testmultiplegenomes.RAST.CDS.1771, Aliivibrio_sp._A10_bc56__testmultiplegenomes.RAST.CDS.903, Aliivibrio_sp._A10_bc56__testmultiplegenomes.RAST.CDS.3130, Aliivibrio_sp._A10_bc56__testmultiplegenomes.RAST.CDS.585, Aliivibrio_sp._A10_bc56__testmultiplegenomes.RAST.CDS.575, Aliivibrio_sp._A10_bc56__testmultiplegenomes.RAST.CDS.1493, Aliivibrio_sp._A10_bc56__testmultiplegenomes.RAST.CDS.586, Aliivibrio_sp._A10_bc56__testmultiplegenomes.RAST.CDS.189, Aliivibrio_sp._A10_bc56__testmultiplegenomes.RAST.CDS.133, Aliivibrio_sp._A10_bc56__testmultiplegenomes.RAST.CDS.3661, Aliivibrio_sp._A10_bc56__testmultiplegenomes.RAST.CDS.3992, Aliivibrio_sp._A10_bc56__testmultiplegenomes.RAST.CDS.2121, Aliivibrio_sp._A10_bc56__testmultiplegenomes.RAST.CDS.2122, Aliivibrio_sp._A10_bc56__testmultiplegenomes.RAST.CDS.1985, Aliivibrio_sp._A10_bc56__testmultiplegenomes.RAST.CDS.3607, Aliivibrio_sp._A10_bc56__testmultiplegenomes.RAST.CDS.793, Aliivibrio_sp._A10_bc56__testmultiplegenomes.RAST.CDS.3606, Aliivibrio_sp._A10_bc56__testmultiplegenomes.RAST.CDS.3604, Aliivibrio_sp._A10_bc56__testmultiplegenomes.RAST.CDS.3993, Aliivibrio_sp._A10_bc56__testmultiplegenomes.RAST.CDS.4133, Aliivibrio_sp._A10_bc56__testmultiplegenomes.RAST.CDS.4131, Aliivibrio_sp._A10_bc56__testmultiplegenomes.RAST.CDS.2193, Aliivibrio_sp._A10_bc56__testmultiplegenomes.RAST.CDS.2006, Aliivibrio_sp._A10_bc56__testmultiplegenomes.RAST.CDS.2280